Cardiolipin Biosynthesis CL(12:0/13:0/i-15:0/a-25:0) (SMP0264203)

Organism: Mus musculus
Category: Metabolite Pathway / Metabolic

Summary:
Cardiolipin (CL) is an important component of the inner mitochondrial membrane where it constitutes about 20% of the total lipid composition. It is essential for the optimal function of numerous enzymes that are involved in mitochondrial energy metabolism (Wikipedia). Cardiolipin biosynthesis occurs mainly in the mitochondria, but there also exists an alternative synthesis route for CDP-diacylglycerol that takes place in the endoplasmic reticulum. This second route may supplement this pathway. All membrane-localized enzymes are coloured dark green in the image. First, dihydroxyacetone phosphate (or glycerone phosphate) from glycolysis is used by the cytosolic enzyme glycerol-3-phosphate dehydrogenase [NAD(+)] to synthesize sn-glycerol 3-phosphate. Second, the mitochondrial outer membrane enzyme glycerol-3-phosphate acyltransferase esterifies an acyl-group to the sn-1 position of sn-glycerol 3-phosphate to form 1-acyl-sn-glycerol 3-phosphate (lysophosphatidic acid or LPA). Third, the enzyme 1-acyl-sn-glycerol-3-phosphate acyltransferase converts LPA into phosphatidic acid (PA or 1,2-diacyl-sn-glycerol 3-phosphate) by esterifying an acyl-group to the sn-2 position of the glycerol backbone. PA is then transferred to the inner mitochondrial membrane to continue cardiolipin synthesis. Fourth, magnesium-dependent phosphatidate cytidylyltransferase catalyzes the conversion of PA into CDP-diacylglycerol. Fifth, CDP-diacylglycerol--glycerol-3-phosphate 3-phosphatidyltransferase synthesizes phosphatidylglycerophosphate (PGP). Sixth, phosphatidylglycerophosphatase and protein-tyrosine phosphatase dephosphorylates PGP to form phosphatidylglycerol (PG). Last, cardiolipin synthase catalyzes the synthesis of cardiolipin by transferring a phosphatidyl group from a second CDP-diacylglycerol to PG. It requires a divalent metal cation cofactor.

References:
PMID 3027100, PMID 3755721, PMID 3015943, PMID 1721057, PMID 16682971, PMID 16141072